Pentose and glucuronate interconversions in Bifidobacterium longum (metagenomic species pangenome msp_0166)
Subsystem of Gut microbiome atlas model msp_0166, a genome-scale metabolic model of Bifidobacterium longum (metagenomic species pangenome msp_0166). It holds 21 reactions.
The model file names no subsystems; reactions are grouped by the subsystem or pathway that their identifiers have in BiGG, VMH, KEGG or MetaCyc, so a group may be only a fragment of its pathway.

- H2O + NADP + 2,5-Dioxopentanoate -> NADPH + 2-Oxoglutarate + 2 H+ in the cytosol. 2,5-dioxopentanoate:NADP+ 5-oxidoreductase (EC 1.2.1.26), no gene assigned.
- UTP + Glucose-1-phosphate <-> PPi + UDP-glucose in the cytosol. UTP:alpha-D-glucose-1-phosphate uridylyltransferase (EC 2.7.7.9), no gene assigned.
- H2O + 2 NAD + UDP-glucose -> 2 NADH + 3 H+ + UDPglucuronate in the cytosol. UDPglucose:NAD+ oxidoreductase (EC 1.1.1.22), no gene assigned.
- NADP + Xylose <-> NADPH + H+ + D-Xylonolactone in the cytosol. D-xylose:NADP+ 1-oxidoreductase (EC 1.1.1.179), no gene assigned.
- Xylose <-> D-Lyxulose in the cytosol. D-Xylose ketol-isomerase (EC 5.3.1.5), no gene assigned.
- ATP + D-Lyxulose -> ADP + D-Xylulose5-phosphate in the cytosol. ATP:D-xylulose 5-phosphotransferase (EC 2.7.1.17), no gene assigned.
- L-ribulose-5-phosphate <-> D-Xylulose5-phosphate in the cytosol. L-ribulose-5-phosphate 4-epimerase (EC 5.1.3.4), no gene assigned.
- NADH + H+ + D-Lyxulose -> NAD + Xylitol in the cytosol. Xylitol:NAD+ 2-oxidoreductase (D-xylulose-forming) (EC 1.1.1.9), no gene assigned.
- NADPH + H+ + D-Lyxulose -> NADP + D-Lyxitol in the cytosol. D-arabinitol:NADP+ oxidoreductase (EC 1.1.1.287), no gene assigned.
- NADP + D-Lyxitol <-> NADPH + H+ + D-Ribulose in the cytosol. D-arabinitol:NADP+ oxidoreductase (EC 1.1.1.287), no gene assigned.
- ATP + D-Ribulose -> ADP + D-Ribulose5-phosphate in the cytosol. ATP:D-ribulose 5-phosphotransferase (EC 2.7.1.16, 2.7.1.47), no gene assigned.
- NADP + Ribitol 5-phosphate <-> NADPH + H+ + D-Ribulose5-phosphate in the cytosol. D-Ribitol-5-phosphate:NADP+ 2-oxidoreductase (EC 1.1.1.137), no gene assigned.
- NADH + H+ + 2,5-Diketo-3-deoxy-D-gluconate -> NAD + 2-keto-3-deoxygluconate in the cytosol. 2-Dehydro-3-deoxy-D-gluconate:NAD+ 5-oxidoreductase (EC 1.1.1.125, 1.1.1.127), no gene assigned.
- L-Arabinose <-> L-Ribulose in the cytosol. L-Arabinose ketol-isomerase (EC 5.3.1.4), no gene assigned.
- ATP + L-Ribulose -> ADP + L-ribulose-5-phosphate in the cytosol. ATP:L-ribulose 5-phosphotransferase (EC 2.7.1.16), no gene assigned.
- NADPH + H+ + L-Lyxulose -> NADP + Xylitol in the cytosol. Xylitol:NADP+ 4-oxidoreductase (L-xylulose-forming) (EC 1.1.1.10), no gene assigned.
- NAD + D-Altronate <-> NADH + H+ + D-Tagaturonate in the cytosol. D-Altronate:NAD+ 3-oxidoreductase (EC 1.1.1.58), no gene assigned.
- CTP + Ribitol 5-phosphate <-> PPi + CDP-ribitol in the cytosol. CTP:D-ribitol-5-phosphate cytidylyltransferase (EC 2.7.7.40), no gene assigned.
- D-Mannonate -> H2O + 2-keto-3-deoxygluconate in the cytosol. D-mannonate hydro-lyase (EC 4.2.1.8), no gene assigned.
- H2O + Digalacturonate -> 2 D-Galacturonate in the cytosol. rxn05122 (EC 3.2.1.67), no gene assigned.
- H2O + Glucuronide -> Alcohol + Glucuronate in the cytosol. beta-D-Glucuronoside glucuronosohydrolase (EC 3.2.1.31), no gene assigned.